KBase model GCF_000166295.1: beta-Alanine metabolism
Organism: Marinobacter adhaerens HP15
5 reactions and 18 genes.
The model file names no subsystems; reactions are grouped by the subsystem or pathway that their identifiers have in BiGG, VMH, KEGG or MetaCyc, so a group may be only a fragment of its pathway.

1. 3-Oxopropanoate:NAD+ oxidoreductase (decarboxylating, CoA-acetylating) (rxn00501_c0), EC 1.2.1.18, 1.2.1.27
   NAD + CoA + 3-Oxopropanoate <=> NADH + CO2 + Acetyl-CoA  (cytosol)
   Genes: HP15_RS13190 and HP15_RS04530

2. 3-Hydroxypropionyl-CoA hydro-lyase (rxn02181_c0), EC 4.2.1.116, 4.2.1.17
   3-Hydroxypropanoyl-CoA <=> H2O + Acrylyl-CoA  (cytosol)
   Genes: HP15_RS13375 and HP15_RS19455 and HP15_RS12800 and HP15_RS20140 and HP15_RS08665 and HP15_RS05700 and HP15_RS07595 and HP15_RS20200 and HP15_RS00285 and HP15_RS08655

3. L-aspartate 1-carboxy-lyase (beta-alanine-forming) (rxn00346_c0), EC 4.1.1.11, 4.1.1.15
   L-Aspartate + H+ => CO2 + beta-Alanine  (cytosol)

4. 3-aminopropanal:NAD+ oxidoreductase (rxn00653_c0), EC 1.2.1.-, 1.2.1.19, 1.2.1.3
   NADH + 2 H+ + beta-Alanine <=> H2O + NAD + 3-Aminopropanal  (cytosol)
   Genes: HP15_RS15605 and HP15_RS21420 and HP15_RS16505 and HP15_RS19470 and HP15_RS04715

5. (R)-Pantoate:beta-alanine ligase (AMP-forming) (rxn01791_c0), EC 6.3.2.1
   ATP + beta-Alanine + Pantoate => PPi + AMP + 2 H+ + PAN  (cytosol)
   Genes: HP15_RS01570